One subsystem of Clostridium_innocuum_HFG2 (aitorres2/Analysis-of-Metabolic-Interactions-in-a-Synthetic-Consortium-Including-Butyrogenic-Gut-Microbes), a genome-scale metabolic model of [Clostridium] innocuum: 13 reactions and 5 genes.

reaction | equation | compartment | EC | gene rule | PMID
ATP:D-glucose 6-phosphotransferase | D-Glucose + ATP -> H+ + ADP + D-glucose-6-phosphate | cytosol | 2.7.1.1, 2.7.1.2 | - | -
D-glucose-6-phosphate aldose-ketose-isomerase | D-glucose-6-phosphate <-> D-fructose-6-phosphate | cytosol | 5.3.1.9 | contig_4_163804_162539 | -
beta-D-Glucose 6-phosphate ketol-isomerase | beta-D-Glucose 6-phosphate <-> D-fructose-6-phosphate | cytosol | 5.3.1.9 | contig_4_163804_162539 | -
alpha-D-Glucose 6-phosphate ketol-isomerase | D-glucose-6-phosphate <-> beta-D-Glucose 6-phosphate | cytosol | 5.3.1.9 | contig_4_163804_162539 | -
D-glucosamine-6-phosphate aminohydrolase (ketol isomerizing) | H2O + D-Glucosamine phosphate -> NH3 + D-fructose-6-phosphate | cytosol | 3.5.99.6, 5.3.1.10 | contig_9_222725_222030 | -
ATP:beta-D-glucose 6-phosphotransferase | beta-D-Glucose + ATP -> H+ + ADP + beta-D-Glucose 6-phosphate | cytosol | 2.7.1.1, 2.7.1.2 | - | -
Acetyl-CoA:D-glucosamine-6-phosphate N-acetyltransferase | Acetyl-CoA + D-Glucosamine phosphate -> H+ + CoA + N-Acetyl-D-glucosamine 6-phosphate | cytosol | 2.3.1.4 | - | -
N-Acetyl-D-glucosamine 1-phosphate 1,6-phosphomutase | N-Acetyl-D-glucosamine 6-phosphate <-> N-Acetyl-D-glucosamine1-phosphate | cytosol | 5.4.2.3, 2.7.5.2 | contig_46_182143_180818 | -
UTP:N-acetyl-alpha-D-glucosamine-1-phosphate uridylyltransferase | UTP + N-Acetyl-D-glucosamine1-phosphate <-> PPi + UDP-N-acetylglucosamine | cytosol | 2.7.7.23 | contig_56_190951_192300 | -
UDP-N-acetyl-D-glucosamine 4-epimerase | UDP-N-acetylglucosamine <-> UDP-N-acetyl-D-galactosamine | cytosol | 5.1.3.7 | contig_59_101944_100961 | -
D-glucosamine-6-phosphate aminohydrolase (ketol isomerizing) | H2O + D-Glucosamine phosphate -> NH3 + 6-O-phosphonato-beta-D-fructofuranose | cytosol | 3.5.99.6, 5.3.1.10 | contig_9_222725_222030 | -
alpha-D-Glucose 6-phosphate ketol-isomerase | 6-O-phosphonato-alpha-D-glucopyranose <-> 6-O-phosphonato-beta-D-fructofuranose | cytosol | 5.3.1.9 | contig_4_163804_162539 | -
ATP:alpha-D-glucose 6-phosphotransferase | ATP + ALPHA-D-GLUCOSE -> H+ + ADP + 6-O-phosphonato-alpha-D-glucopyranose | cytosol | 2.7.1.1, 2.7.1.2 | - | -

Subsystem: UDP-N-acetyl-D-galactosamine biosynthesis II